Thiamine metabolism in Actinomyces naeslundii str. Howell 279
Subsystem of AGORA 1.03 Actinomyces naeslundii str. Howell 279, a genome-scale metabolic model of Actinomyces naeslundii str. Howell 279. It holds 7 reactions and 9 genes.

- ATP + L-cysteine + 1-deoxy-D-xylulose 5-phosphate + L-tyrosine -> 4-Hydroxy-benzyl alcohol + 4-Methyl-5-(2-phosphoethyl)-thiazole + L-alanine + AMP + CO2 + H2O + H+ + Diphosphate in the cytosol. thiazole phosphate synthesis, encoded by g.24325.CDS.217 and unknown genes and g.24325.CDS.783 and unknown genes.
- 2-Methyl-4-amino-5-hydroxymethylpyrimidine diphosphate + 4-Methyl-5-(2-phosphoethyl)-thiazole + H+ -> Diphosphate + Thiamin monophosphate in the cytosol. thiamine-phosphate diphosphorylase (EC 2.5.1.3), encoded by g.24325.CDS.77.
- ATP + Thiamin monophosphate -> ADP + Thiamine diphosphate in the cytosol. thiamine-phosphate kinase (EC 2.7.4.16), encoded by g.24325.CDS.2036 or g.24325.CDS.1090.
- H2O + Thiamin -> 4-Amino-5-hydroxymethyl-2-methylpyrimidine + 4-Methyl-5-(2-hydroxyethyl)-thiazole + H+ in the cytosol. thiaminase (EC 3.5.99.2), encoded by g.24325.CDS.1756.
- 4-Amino-5-hydroxymethyl-2-methylpyrimidine + ATP -> 4-Amino-2-methyl-5-phosphomethylpyrimidine + ADP + H+ in the cytosol. hydroxymethylpyrimidine kinase (ATP) (EC 2.7.1.49), encoded by g.24325.CDS.671 or g.24325.CDS.1320.
- 4-Amino-2-methyl-5-phosphomethylpyrimidine + ATP -> 2-Methyl-4-amino-5-hydroxymethylpyrimidine diphosphate + ADP in the cytosol. phosphomethylpyrimidine kinase (EC 2.7.4.7), encoded by g.24325.CDS.1320 or g.24325.CDS.671.
- 4-Methyl-5-(2-hydroxyethyl)-thiazole + ATP -> 4-Methyl-5-(2-phosphoethyl)-thiazole + ADP + H+ in the cytosol. hydroxyethylthiazole kinase (EC 2.7.1.50), encoded by g.24325.CDS.743.

Genes: g.24325.CDS.743, g.24325.CDS.671, g.24325.CDS.1320, g.24325.CDS.217, g.24325.CDS.783, g.24325.CDS.1756, g.24325.CDS.2036, g.24325.CDS.1090, g.24325.CDS.77